Beta-alanine metabolism in Lactobacillus plantarum subsp plantarum P 8
Subsystem of AGORA2 Lactobacillus plantarum subsp plantarum P 8, a genome-scale metabolic model of Lactobacillus plantarum subsp plantarum P 8, version 2.01. It holds 7 reactions and 13 genes.
Reactions are grouped by the subsystem they have in other AGORA2 strains.

1. Aminobutyraldehyde Dehydrogenase (ABUTD), EC 1.2.1.-, 1.2.1.19, 1.2.1.3
   4-Aminobutanal + H2O + NAD+ → 4-Aminobutanoate + 2 H+ + NADH  (cytoplasm)
   Genes: LBP_RS00190 or WP_015379608.1 or LBP_RS10370 or WP_015640771.1

2. 4-Aminobutyraldehyde:nad[c]+ oxidoreductase (ABUTR), EC 1.2.1.3
   4-Aminobutanal + H2O + NADP+ ⇌ 4-Aminobutanoate + 2 H+ + NADPH  (cytoplasm)
   Genes: LBP_RS00190 or WP_015379608.1

3. beta-Alanyl-CoA cmmonia-lyase (BACOAAL)
   beta-Alanyl-CoA ⇌ H+ + Ammonium + acryloyl-CoA(4-)  (cytoplasm)
   Genes: LBP_RS02825 or WP_015640034.1

4. beta-Alanyl-N(pai)-methyl-L-histidine hydrolase (BAMHH)
   Anserine + H2O ⇌ 3-Methylhistidine + beta-alanine  (cytoplasm)
   Genes: LBP_RS09075 or WP_015640316.1

5. N-(D-1-carboxyethyl)-beta-alanine:NAD+ oxidoreductase(beta-alanine-forming) (CEBALAOR)
   beta-Alanopine + H2O + NAD+ ⇌ beta-alanine + H+ + NADH + Pyruvate  (cytoplasm)
   Genes: C7M33_RS14180 or LBP_RS07040 or LBP_RS11315

6. N-Acetyl-beta-alanine amidohydrolase (NABALAAH)
   H2O + N-Acetyl-beta-alanine ⇌ Acetate + beta-alanine  (cytoplasm)
   Genes: LBP_RS02205 or nagA

7. Beta-Aminopropion Aldehyde:NAD+ Oxidoreductase (BAMPPALDOX)
   beta-Aminopropion aldehyde + H2O + NAD+ → beta-alanine + 2 H+ + NADH  (cytoplasm)
   Genes: WP_015379608.1 or LBP_RS00190

Genes: LBP_RS00190, WP_015379608.1, LBP_RS10370, WP_015640771.1, LBP_RS02825, WP_015640034.1, LBP_RS09075, WP_015640316.1, C7M33_RS14180, LBP_RS07040, LBP_RS11315, LBP_RS02205, nagA